Lactobacillus sakei strain RI-409 (Tjmoutinho/Lactobacillus): Butanoate metabolism
Organism: Latilactobacillus sakei
3 reactions and 2 genes.
The model file names no subsystems; reactions are grouped by the subsystem or pathway that their identifiers have in BiGG, VMH, KEGG or MetaCyc, so a group may be only a fragment of its pathway.

1. (R,R)-Butane-2,3-diol:NAD+ oxidoreductase, EC 1.1.1.4
   NAD + BDOH ⇌ NADH + H+ + ACTN  (cytosol)
   Genes: 1599__SBML_DOT'SBML_DOT__peg_._91

2. (R)-Acetoin racemase, EC 5.1.2.4
   ACTN ⇌ (S)-Acetoin  (cytosol)
   Genes: 1599__SBML_DOT'SBML_DOT__peg_._1956

3. Acetoin:NAD+ oxidoreductase, EC 1.1.1.-, 1.1.1.304, 1.1.1.5
   NAD + ACTN ⇌ NADH + H+ + DTYL  (cytosol)
   Genes: 1599__SBML_DOT'SBML_DOT__peg_._91

Genes: 1599__SBML_DOT'SBML_DOT__peg_._91, 1599__SBML_DOT'SBML_DOT__peg_._1956